Metabolic pathways - Candidatus Electrothrix scaldis (part 3 of 5)
KEGG pathway esd01100
Organism: Candidatus Electrothrix scaldis (Prokaryotes > Bacteria > Thermodesulfobacteriota > Electrothrix)
The steps and any description are KEGG's general ones. This genome's genes are matched to them by orthology.

Heme biosynthesis, plants and bacteria, glutamate => heme (module M00121, partly present):
6) Hydroxymethylbilane <=> Uroporphyrinogen III. Hydroxymethylbilane <=> Uroporphyrinogen III + H2O (R03165, EC 4.2.1.75). Catalysed by uroporphyrinogen III methyltransferase / synthase: cobA.
7) Uroporphyrinogen III <=> Coproporphyrinogen III. Uroporphyrinogen III <=> Coproporphyrinogen III + 4 CO2 (R03197, EC 4.1.1.37). Catalysed by uroporphyrinogen decarboxylase: hemE (SD837_11065).
8) Coproporphyrinogen III <=> Protoporphyrinogen IX. Reaction R03220 or R06895. No gene is listed for this step.
9) Protoporphyrinogen IX <=> Protoporphyrin. Protoporphyrinogen IX + 3 Oxygen <=> Protoporphyrin + 3 Hydrogen peroxide (R03222, EC 1.3.3.4). Catalysed by protoporphyrinogen/coproporphyrinogen III oxidase: hemG (SD837_00295).
10) Protoporphyrin <=> Heme. Protoporphyrin + Fe2+ <=> Heme + 2 H+ (R00310, EC 4.98.1.1). Catalysed by protoporphyrin/coproporphyrin ferrochelatase: hemH (SD837_03515).

Riboflavin biosynthesis, plants and bacteria, GTP => riboflavin/FMN/FAD (module M00125, partly present):
1) GTP <=> 2,5-Diamino-6-(5-phospho-D-ribosylamino)pyrimidin-4(3H)-one. GTP + 4 H2O <=> Formate + 2,5-Diamino-6-(5-phospho-D-ribosylamino)pyrimidin-4(3H)-one + 2 Orthophosphate (R00425, EC 3.5.4.25). Catalysed by 3,4-dihydroxy 2-butanone 4-phosphate synthase / GTP cyclohydrolase II: SD837_03395.
2) 2,5-Diamino-6-(5-phospho-D-ribosylamino)pyrimidin-4(3H)-one <=> 5-Amino-6-(5'-phosphoribosylamino)uracil. 2,5-Diamino-6-(5-phospho-D-ribosylamino)pyrimidin-4(3H)-one + H2O <=> 5-Amino-6-(5'-phosphoribosylamino)uracil + Ammonia (R03459, EC 3.5.4.26). Catalysed by diaminohydroxyphosphoribosylaminopyrimidine deaminase / 5-amino-6-(5-phosphoribosylamino)uracil reductase: ribD (SD837_03725).
3) 5-Amino-6-(5'-phosphoribosylamino)uracil <=> 5-Amino-6-(5'-phospho-D-ribitylamino)uracil. 5-Amino-6-(5'-phospho-D-ribitylamino)uracil + NADP+ <=> 5-Amino-6-(5'-phosphoribosylamino)uracil + NADPH + H+ (R03458, EC 1.1.1.193). Catalysed by diaminohydroxyphosphoribosylaminopyrimidine deaminase / 5-amino-6-(5-phosphoribosylamino)uracil reductase: ribD.
4) 5-Amino-6-(5'-phospho-D-ribitylamino)uracil <=> 5-Amino-6-(1-D-ribitylamino)uracil. Reaction R07280. No gene is listed for this step.
5) New starting compound: D-Ribulose 5-phosphate <=> L-3,4-Dihydroxybutan-2-one 4-phosphate. D-Ribulose 5-phosphate <=> L-3,4-Dihydroxybutan-2-one 4-phosphate + Formate (R07281, EC 4.1.99.12). Catalysed by 3,4-dihydroxy 2-butanone 4-phosphate synthase / GTP cyclohydrolase II: SD837_03395.
6) 5-Amino-6-(1-D-ribitylamino)uracil + L-3,4-Dihydroxybutan-2-one 4-phosphate <=> 6,7-Dimethyl-8-(D-ribityl)lumazine. 5-Amino-6-(1-D-ribitylamino)uracil + L-3,4-Dihydroxybutan-2-one 4-phosphate <=> 6,7-Dimethyl-8-(D-ribityl)lumazine + 2 H2O + Orthophosphate (R04457, EC 2.5.1.78). Catalysed by 6,7-dimethyl-8-ribityllumazine synthase: ribE (SD837_03270).
7) 6,7-Dimethyl-8-(D-ribityl)lumazine <=> Riboflavin. 2 6,7-Dimethyl-8-(D-ribityl)lumazine <=> Riboflavin + 5-Amino-6-(1-D-ribitylamino)uracil (R00066, EC 2.5.1.9). Catalysed by riboflavin synthase: SD837_03390.
8) Riboflavin <=> FMN. ATP + Riboflavin <=> ADP + FMN (R00549, EC 2.7.1.26). Catalysed by riboflavin kinase / FMN adenylyltransferase: SD837_00865.
9) FMN <=> FAD. ATP + FMN <=> Diphosphate + FAD (R00161, EC 2.7.7.2). Catalysed by riboflavin kinase / FMN adenylyltransferase: SD837_00865.

KDO2-lipid A biosynthesis, Raetz pathway, LpxL-LpxM type (module M00060, partly present):
1) UDP-N-acetyl-alpha-D-glucosamine <=> UDP-3-O-(3-hydroxytetradecanoyl)-N-acetylglucosamine. (3R)-3-Hydroxytetradecanoyl-[acyl-carrier protein] + UDP-N-acetyl-alpha-D-glucosamine <=> Acyl-carrier protein + UDP-3-O-(3-hydroxytetradecanoyl)-N-acetylglucosamine (R04567, EC 2.3.1.129). Catalysed by UDP-N-acetylglucosamine acyltransferase: lpxA (SD837_10155).
2) UDP-3-O-(3-hydroxytetradecanoyl)-N-acetylglucosamine <=> UDP-3-O-(3-hydroxytetradecanoyl)-D-glucosamine. UDP-3-O-(3-hydroxytetradecanoyl)-N-acetylglucosamine + H2O <=> UDP-3-O-(3-hydroxytetradecanoyl)-D-glucosamine + Acetate (R04587, EC 3.5.1.108). Catalysed by UDP-3-O-[3-hydroxymyristoyl] N-acetylglucosamine deacetylase: lpxC (SD837_11365).
3) UDP-3-O-(3-hydroxytetradecanoyl)-D-glucosamine <=> UDP-2,3-bis(3-hydroxytetradecanoyl)glucosamine. UDP-3-O-(3-hydroxytetradecanoyl)-D-glucosamine + (3R)-3-Hydroxytetradecanoyl-[acyl-carrier protein] <=> UDP-2,3-bis(3-hydroxytetradecanoyl)glucosamine + Acyl-carrier protein (R04550, EC 2.3.1.191). Catalysed by UDP-3-O-[3-hydroxymyristoyl] glucosamine N-acyltransferase: lpxD (SD837_13355).
4) UDP-2,3-bis(3-hydroxytetradecanoyl)glucosamine <=> Lipid X. UDP-2,3-bis(3-hydroxytetradecanoyl)glucosamine + H2O <=> UMP + Lipid X (R04549, EC 3.6.1.54). Catalysed by UDP-2,3-diacylglucosamine hydrolase: lpxI (SD837_10160).
5) UDP-2,3-bis(3-hydroxytetradecanoyl)glucosamine + Lipid X <=> Lipid A disaccharide. UDP-2,3-bis(3-hydroxytetradecanoyl)glucosamine + Lipid X <=> UDP + Lipid A disaccharide (R04606, EC 2.4.1.182). Catalysed by lipid-A-disaccharide synthase: lpxB (SD837_13715).
6) Lipid A disaccharide <=> 2,3,2'3'-Tetrakis(3-hydroxytetradecanoyl)-D-glucosaminyl-1,6-beta-D-glucosamine 1,4'-bisphosphate. ATP + Lipid A disaccharide <=> ADP + 2,3,2'3'-Tetrakis(3-hydroxytetradecanoyl)-D-glucosaminyl-1,6-beta-D-glucosamine 1,4'-bisphosphate (R04657, EC 2.7.1.130). Catalysed by tetraacyldisaccharide 4'-kinase: lpxK (SD837_11375).
7) 2,3,2'3'-Tetrakis(3-hydroxytetradecanoyl)-D-glucosaminyl-1,6-beta-D-glucosamine 1,4'-bisphosphate <=> 3-Deoxy-D-manno-octulosonyl-lipid IV(A). 2,3,2'3'-Tetrakis(3-hydroxytetradecanoyl)-D-glucosaminyl-1,6-beta-D-glucosamine 1,4'-bisphosphate + CMP-3-deoxy-D-manno-octulosonate <=> 3-Deoxy-D-manno-octulosonyl-lipid IV(A) + CMP (R04658, EC 2.4.99.12). Catalysed by 3-deoxy-D-manno-octulosonic-acid transferase: SD837_14525, SD837_15820.
8) 3-Deoxy-D-manno-octulosonyl-lipid IV(A) <=> KDO2-lipid IVA. 3-Deoxy-D-manno-octulosonyl-lipid IV(A) + CMP-3-deoxy-D-manno-octulosonate <=> KDO2-lipid IVA + CMP (R05074, EC 2.4.99.13). Catalysed by 3-deoxy-D-manno-octulosonic-acid transferase: SD837_14525, SD837_15820.
9) KDO2-lipid IVA <=> Lauroyl-KDO2-lipid IV(A). Reaction R05146. No gene is listed for this step.
10) Lauroyl-KDO2-lipid IV(A) <=> KDO2-lipid A. Reaction R05075. No gene is listed for this step.

C5 isoprenoid biosynthesis, non-mevalonate pathway (module M00096, partly present):
1) D-Glyceraldehyde 3-phosphate + Pyruvate <=> 1-Deoxy-D-xylulose 5-phosphate. Pyruvate + D-Glyceraldehyde 3-phosphate <=> 1-Deoxy-D-xylulose 5-phosphate + CO2 (R05636, EC 2.2.1.7). Catalysed by 1-deoxy-D-xylulose-5-phosphate synthase: dxs (SD837_21605).
2) 1-Deoxy-D-xylulose 5-phosphate <=> 2-C-Methyl-D-erythritol 4-phosphate. 2-C-Methyl-D-erythritol 4-phosphate + NADP+ <=> 1-Deoxy-D-xylulose 5-phosphate + NADPH + H+ (R05688, EC 1.1.1.267). Catalysed by 1-deoxy-D-xylulose-5-phosphate reductoisomerase: SD837_17210.
3) 2-C-Methyl-D-erythritol 4-phosphate <=> 4-(Cytidine 5'-diphospho)-2-C-methyl-D-erythritol. 2-C-Methyl-D-erythritol 4-phosphate + CTP <=> 4-(Cytidine 5'-diphospho)-2-C-methyl-D-erythritol + Diphosphate (R05633, EC 2.7.7.60). Catalysed by 2-C-methyl-D-erythritol 4-phosphate cytidylyltransferase: ispD (SD837_05155).
4) 4-(Cytidine 5'-diphospho)-2-C-methyl-D-erythritol <=> 2-Phospho-4-(cytidine 5'-diphospho)-2-C-methyl-D-erythritol. 4-(Cytidine 5'-diphospho)-2-C-methyl-D-erythritol + ATP <=> 2-Phospho-4-(cytidine 5'-diphospho)-2-C-methyl-D-erythritol + ADP (R05634, EC 2.7.1.148). Catalysed by 4-diphosphocytidyl-2-C-methyl-D-erythritol kinase: ispE (SD837_18195).
5) 2-Phospho-4-(cytidine 5'-diphospho)-2-C-methyl-D-erythritol <=> 2-C-Methyl-D-erythritol 2,4-cyclodiphosphate. 2-Phospho-4-(cytidine 5'-diphospho)-2-C-methyl-D-erythritol <=> 2-C-Methyl-D-erythritol 2,4-cyclodiphosphate + CMP (R05637, EC 4.6.1.12). Catalysed by 2-C-methyl-D-erythritol 2,4-cyclodiphosphate synthase: ispF (SD837_05160).
6) 2-C-Methyl-D-erythritol 2,4-cyclodiphosphate <=> 1-Hydroxy-2-methyl-2-butenyl 4-diphosphate. 2-C-Methyl-D-erythritol 2,4-cyclodiphosphate + 2 Reduced ferredoxin <=> 1-Hydroxy-2-methyl-2-butenyl 4-diphosphate + H2O + 2 Oxidized ferredoxin (R08689, EC 1.17.7.1). Catalysed by (E)-4-hydroxy-3-methylbut-2-enyl-diphosphate synthase: ispG (SD837_13335). Alternatively: 1-Hydroxy-2-methyl-2-butenyl 4-diphosphate + H2O + Oxidized flavodoxin <=> 2-C-Methyl-D-erythritol 2,4-cyclodiphosphate + Reduced flavodoxin (R10859, EC 1.17.7.3). Catalysed by (E)-4-hydroxy-3-methylbut-2-enyl-diphosphate synthase: ispG.
7) 1-Hydroxy-2-methyl-2-butenyl 4-diphosphate <=> Isopentenyl diphosphate. 1-Hydroxy-2-methyl-2-butenyl 4-diphosphate + 2 Reduced ferredoxin + 2 H+ <=> Isopentenyl diphosphate + 2 Oxidized ferredoxin + H2O (R05884, EC 1.17.7.4). Catalysed by 4-hydroxy-3-methylbut-2-en-1-yl diphosphate reductase: ispH (SD837_01285).
8) Isopentenyl diphosphate <=> Dimethylallyl diphosphate. Reaction R01123. No gene is listed for this step.

Heme biosynthesis, bacteria, glutamyl-tRNA => coproporphyrin III => heme (module M00926, partly present):
1) L-Glutamyl-tRNA(Glu) <=> (S)-4-Amino-5-oxopentanoate. Reaction R04109 (hemA), as in step 2 of module M00121.
2) (S)-4-Amino-5-oxopentanoate <=> 5-Aminolevulinate. Reaction R02272 (hemL), as in step 3 of module M00121.
3) 5-Aminolevulinate <=> Porphobilinogen. Reaction R00036 (hemB), as in step 4 of module M00121.
4) Porphobilinogen <=> Hydroxymethylbilane. Reaction R00084 (hemC), as in step 5 of module M00121.
5) Hydroxymethylbilane <=> Uroporphyrinogen III. Reaction R03165 (cobA), as in step 6 of module M00121.
6) Uroporphyrinogen III <=> Coproporphyrinogen III. Reaction R03197 (hemE), as in step 7 of module M00121.
7) Coproporphyrinogen III <=> Coproporphyrin III. Coproporphyrinogen III + 3 Oxygen <=> Coproporphyrin III + 3 Hydrogen peroxide (R04178, EC 1.3.3.15). Catalysed by protoporphyrinogen/coproporphyrinogen III oxidase: hemG.
8) Coproporphyrin III <=> Fe-coproporphyrin III. Fe-coproporphyrin III + 2 H+ <=> Coproporphyrin III + Fe2+ (R11329, EC 4.99.1.9). Catalysed by protoporphyrin/coproporphyrin ferrochelatase: hemH.
9) Fe-coproporphyrin III <=> Heme. Reaction R11522. No gene is listed for this step.

Reductive acetyl-CoA pathway (Wood-Ljungdahl pathway) (module M00377, partly present):
1) CO2 <=> CO. CO + H2O + 2 Oxidized ferredoxin <=> CO2 + 2 Reduced ferredoxin + 2 H+ (R07157, EC 1.2.7.4). Catalysed by anaerobic carbon-monoxide dehydrogenase iron sulfur subunit: SD837_10135; anaerobic carbon-monoxide dehydrogenase catalytic subunit: cooS (SD837_08540), cooS (SD837_10140).
2) From the substrate of step 1: CO2 <=> Formate. Reaction R00134 or R12754. No gene is listed for this step.
3) Formate + Tetrahydrofolate <=> 10-Formyltetrahydrofolate. Reaction R00943 (SD837_05065), as in step 4 of module M00140.
4) 10-Formyltetrahydrofolate <=> 5,10-Methenyltetrahydrofolate. Reaction R01655 (folD), as in step 3 of module M00140.
5) 5,10-Methenyltetrahydrofolate <=> 5,10-Methylenetetrahydrofolate. Reaction R01220 (folD), as in step 2 of module M00140.
6) 5,10-Methylenetetrahydrofolate <=> 5-Methyltetrahydrofolate. 5-Methyltetrahydrofolate + NAD+ <=> 5,10-Methylenetetrahydrofolate + NADH + H+ (R07168, EC 1.5.1.54). Catalysed by methylenetetrahydrofolate reductase (NADH): SD837_14560; methionine synthase / methylenetetrahydrofolate reductase (NADH): SD837_15260.
7) CO + 5-Methyltetrahydrofolate => Tetrahydrofolate + Acetyl-CoA. 5-Methyltetrahydrofolate + Co(I) corrinoid protein + H+ <=> Methyl-Co(III) corrinoid protein + Tetrahydrofolate (R02289, EC 2.1.1.258). Catalysed by 5-methyltetrahydrofolate corrinoid/iron sulfur protein methyltransferase: SD837_02755. Then: Acetyl-CoA + Co(I) corrinoid protein + H+ <=> CO + Methyl-Co(III) corrinoid protein + CoA (R08433, EC 2.3.1.169). Catalysed by acetyl-CoA synthase: acsB (SD837_08550). Alternatively: Tetrahydrofolate + Acetyl-CoA <=> 5-Methyltetrahydrofolate + CoA + CO (R10243, EC 2.1.1.258, 2.3.1.169). Catalysed by acetyl-CoA decarbonylase/synthase, CODH/ACS complex subunit gamma: acsC (SD837_08555); acetyl-CoA synthase: acsB; 5-methyltetrahydrofolate corrinoid/iron sulfur protein methyltransferase: SD837_02755.

Methionine biosynthesis, aspartate => homoserine => methionine (module M00017, partly present):
1) L-Aspartate <=> 4-Phospho-L-aspartate. Reaction R00480 (SD837_11705), as in step 1 of module M00527.
2) 4-Phospho-L-aspartate <=> L-Aspartate 4-semialdehyde. Reaction R02291 (asd), as in step 2 of module M00527.
3) L-Aspartate 4-semialdehyde <=> L-Homoserine. L-Homoserine + NAD+ <=> L-Aspartate 4-semialdehyde + NADH + H+ (R01773, EC 1.1.1.3). Catalysed by homoserine dehydrogenase: SD837_06075. Alternatively: L-Homoserine + NADP+ <=> L-Aspartate 4-semialdehyde + NADPH + H+ (R01775, EC 1.1.1.3). Catalysed by homoserine dehydrogenase: SD837_06075.
4) L-Homoserine <=> O-Succinyl-L-homoserine. Reaction R01777. No gene is listed for this step.
5) O-Succinyl-L-homoserine <=> L-Cystathionine. O-Succinyl-L-homoserine + L-Cysteine <=> L-Cystathionine + Succinate (R03260, EC 2.5.1.48). Catalysed by cystathionine gamma-synthase: SD837_15205.
6) From the product of step 3: L-Homoserine <=> O-Phospho-L-homoserine. Reaction R01771. No gene is listed for this step.
7) O-Phospho-L-homoserine <=> L-Cystathionine. Reaction R13363. No gene is listed for this step.
8) L-Cystathionine <=> L-Homocysteine. L-Cystathionine + H2O <=> L-Homocysteine + Ammonia + Pyruvate (R01286, EC 4.4.1.13). Catalysed by cysteine-S-conjugate beta-lyase: SD837_10395.
9) L-Homocysteine <=> L-Methionine. 5-Methyltetrahydrofolate + L-Homocysteine <=> Tetrahydrofolate + L-Methionine (R00946, EC 2.1.1.13). Catalysed by methionine synthase / methylenetetrahydrofolate reductase (NADH): SD837_15260.

Cobalamin biosynthesis, aerobic, uroporphyrinogen III => precorrin 2 => cobyrinate a,c-diamide (module M00925, partly present):
1) Uroporphyrinogen III <=> Precorrin 2. Reaction R03194 (cobA), as in step 1 of module M00924.
2) Precorrin 2 <=> Precorrin 3A. S-Adenosyl-L-methionine + Precorrin 2 <=> S-Adenosyl-L-homocysteine + Precorrin 3A + H+ (R03948, EC 2.1.1.130). Catalysed by precorrin-2/cobalt-factor-2 C20-methyltransferase: cobI.
3) Precorrin 3A <=> Precorrin 3B. Reaction R05217. No gene is listed for this step.
4) Precorrin 3B <=> Precorrin 4. S-Adenosyl-L-methionine + Precorrin 3B <=> S-Adenosyl-L-homocysteine + Precorrin 4 (R05180, EC 2.1.1.131). Catalysed by precorrin-3B C17-methyltransferase / cobalt-factor III methyltransferase: cobJ.
5) Precorrin 4 <=> Precorrin 5. S-Adenosyl-L-methionine + Precorrin 4 <=> S-Adenosyl-L-homocysteine + Precorrin 5 (R05181, EC 2.1.1.133). Catalysed by precorrin-4/cobalt-precorrin-4 C11-methyltransferase: cobM.
6) Precorrin 5 <=> Precorrin 6X. Reaction R05219. No gene is listed for this step.
7) Precorrin 6X <=> Precorrin 6Y. Reaction R05150. No gene is listed for this step.
8) Precorrin 6Y <=> Precorrin 8X. 2 S-Adenosyl-L-methionine + Precorrin 6Y <=> 2 S-Adenosyl-L-homocysteine + Precorrin 8X + CO2 (R05149, EC 2.1.1.132). Catalysed by precorrin-6B C5,15-methyltransferase / cobalt-precorrin-6B C5,C15-methyltransferase: cbiE.
9) Precorrin 8X <=> Hydrogenobyrinate (R05177, EC 5.4.99.61). Catalysed by precorrin-8X/cobalt-precorrin-8 methylmutase: SD837_18910.
10) Hydrogenobyrinate <=> Hydrogenobyrinate a,c diamide. Hydrogenobyrinate + 2 L-Glutamine + 2 ATP + 2 H2O <=> Hydrogenobyrinate a,c diamide + 2 Orthophosphate + 2 L-Glutamate + 2 ADP (R05224, EC 6.3.5.9). Catalysed by cobyrinic acid a,c-diamide synthase: SD837_00740, SD837_22365.
11) Hydrogenobyrinate a,c diamide <=> Cob(II)yrinate a,c diamide. Reaction R05227. No gene is listed for this step.

PreQ1 biosynthesis, GTP => 7-Aminomethyl-7-deazaguanine (module M00988, partly present):
1) GTP <=> Formamidopyrimidine nucleoside triphosphate. Reaction R00428 (SD837_08470), as in step 1 of module M00126.
2) Formamidopyrimidine nucleoside triphosphate <=> 2,5-Diaminopyrimidine nucleoside triphosphate. Reaction R05046 (SD837_08470), as in step 2 of module M00126.
3) 2,5-Diaminopyrimidine nucleoside triphosphate <=> 2,5-Diamino-6-(5'-triphosphoryl-3',4'-trihydroxy-2'-oxopentyl)-amino-4-oxopyrimidine. Reaction R05048 (SD837_08470), as in step 3 of module M00126.
4) 2,5-Diamino-6-(5'-triphosphoryl-3',4'-trihydroxy-2'-oxopentyl)-amino-4-oxopyrimidine <=> 7,8-Dihydroneopterin 3'-triphosphate. Reaction R04639 (SD837_08470), as in step 4 of module M00126.
5) 7,8-Dihydroneopterin 3'-triphosphate <=> 6-Carboxy-5,6,7,8-tetrahydropterin. 7,8-Dihydroneopterin 3'-triphosphate + H2O <=> 6-Carboxy-5,6,7,8-tetrahydropterin + Acetaldehyde + Triphosphate (R09959, EC 4.1.2.50). Catalysed by 6-pyruvoyltetrahydropterin/6-carboxytetrahydropterin synthase: queD (SD837_11780).
6) 6-Carboxy-5,6,7,8-tetrahydropterin <=> 7-Carboxy-7-carbaguanine. 6-Carboxy-5,6,7,8-tetrahydropterin <=> 7-Carboxy-7-carbaguanine + Ammonia (R10002, EC 4.3.99.3). Catalysed by 7-carboxy-7-deazaguanine synthase: SD837_11775.
7) 7-Carboxy-7-carbaguanine <=> 7-Cyano-7-carbaguanine. 2 ATP + Ammonia + 7-Carboxy-7-carbaguanine <=> 2 AMP + 2 Diphosphate + 7-Cyano-7-carbaguanine (R09978, EC 6.3.4.20). Catalysed by 7-cyano-7-deazaguanine synthase: queC (SD837_02685).
8) 7-Cyano-7-carbaguanine <=> 7-Aminomethyl-7-carbaguanine. Reaction R07605. No gene is listed for this step.

De novo pyrimidine biosynthesis, glutamine (+ PRPP) => UMP (module M00051, partly present):
1) L-Glutamine <=> Carbamoyl phosphate. 2 ATP + L-Glutamine + HCO3- + H2O <=> 2 ADP + Orthophosphate + L-Glutamate + Carbamoyl phosphate (R00575, EC 6.3.5.5). Catalysed by carbamoyl-phosphate synthase large subunit: carB (SD837_15795); carbamoyl-phosphate synthase small subunit: carA (SD837_15800).
2) Carbamoyl phosphate <=> N-Carbamoyl-L-aspartate. Carbamoyl phosphate + L-Aspartate <=> Orthophosphate + N-Carbamoyl-L-aspartate (R01397, EC 2.1.3.2). Catalysed by aspartate carbamoyltransferase catalytic subunit: SD837_05295.
3) N-Carbamoyl-L-aspartate <=> (S)-Dihydroorotate. (S)-Dihydroorotate + H2O <=> N-Carbamoyl-L-aspartate (R01993, EC 3.5.2.3). Catalysed by dihydroorotase: SD837_05290.
4) (S)-Dihydroorotate <=> Orotate. (S)-Dihydroorotate + NAD+ <=> Orotate + H+ + NADH (R01869, EC 1.3.1.14). Catalysed by dihydroorotate dehydrogenase electron transfer subunit: SD837_22530; dihydroorotate dehydrogenase (NAD+) catalytic subunit: SD837_22525.
5) Orotate + 5-Phospho-alpha-D-ribose 1-diphosphate <=> Orotidine 5'-phosphate. Orotidine 5'-phosphate + Diphosphate <=> Orotate + 5-Phospho-alpha-D-ribose 1-diphosphate (R01870, EC 2.4.2.10). Catalysed by orotate phosphoribosyltransferase: pyrE (SD837_12570).
6) Orotidine 5'-phosphate <=> UMP. Orotidine 5'-phosphate <=> UMP + CO2 (R00965, EC 4.1.1.23). Catalysed by orotidine-5'-phosphate decarboxylase: pyrF (SD837_16290).

Thiamine biosynthesis, prokaryotes, AIR (+ DXP/tyrosine) => TMP/TPP (module M00127, partly present):
1) Sulfur-carrier protein <=> Adenylyl-[sulfur-carrier protein]. Reaction R07459. No gene is listed for this step.
2) Adenylyl-[sulfur-carrier protein] <=> Thiocarboxy-[sulfur-carrier protein]. Reaction R07461. No gene is listed for this step.
3) New starting compound: L-Tyrosine <=> Iminoglycine. L-Tyrosine + S-Adenosyl-L-methionine + Reduced acceptor <=> Iminoglycine + 4-Cresol + 5'-Deoxyadenosine + L-Methionine + Acceptor (R10246, EC 4.1.99.19). Catalysed by 2-iminoacetate synthase: thiH (SD837_12365).
4) 1-Deoxy-D-xylulose 5-phosphate + Iminoglycine + Thiocarboxy-[sulfur-carrier protein] <=> 2-[(2R,5Z)-2-Carboxy-4-methylthiazol-5(2H)-ylidene]ethyl phosphate. 1-Deoxy-D-xylulose 5-phosphate + Iminoglycine + Thiocarboxy-[sulfur-carrier protein] <=> 2-[(2R,5Z)-2-Carboxy-4-methylthiazol-5(2H)-ylidene]ethyl phosphate + Sulfur-carrier protein + 2 H2O (R10247, EC 2.8.1.10). Catalysed by thiazole synthase: SD837_12370.
5) 2-[(2R,5Z)-2-Carboxy-4-methylthiazol-5(2H)-ylidene]ethyl phosphate <=> 2-(2-Carboxy-4-methylthiazol-5-yl)ethyl phosphate. Reaction R09977. No gene is listed for this step.
6) New starting compound: Aminoimidazole ribotide <=> 4-Amino-2-methyl-5-(phosphooxymethyl)pyrimidine. Aminoimidazole ribotide + S-Adenosyl-L-methionine <=> 4-Amino-2-methyl-5-(phosphooxymethyl)pyrimidine + 5'-Deoxyadenosine + L-Methionine + Formate + CO (R03472, EC 4.1.99.17). Catalysed by phosphomethylpyrimidine synthase: thiC (SD837_12315).
7) 4-Amino-2-methyl-5-(phosphooxymethyl)pyrimidine <=> 4-Amino-5-hydroxymethyl-2-methylpyrimidine diphosphate. Reaction R04509. No gene is listed for this step.
8) 4-Amino-5-hydroxymethyl-2-methylpyrimidine diphosphate + 2-(2-Carboxy-4-methylthiazol-5-yl)ethyl phosphate <=> Thiamin monophosphate. 4-Amino-5-hydroxymethyl-2-methylpyrimidine diphosphate + 2-(2-Carboxy-4-methylthiazol-5-yl)ethyl phosphate <=> Thiamin monophosphate + Diphosphate + CO2 (R10712, EC 2.5.1.3). Catalysed by thiamine-phosphate pyrophosphorylase: thiE (SD837_12320).
9) Thiamin monophosphate <=> Thiamin diphosphate. ATP + Thiamin monophosphate <=> ADP + Thiamin diphosphate (R00617, EC 2.7.4.16). Catalysed by thiamine-monophosphate kinase: thiL (SD837_08815).

Adenine ribonucleotide degradation, AMP => Urate (module M00958, partly present):
1) AMP <=> IMP. Reaction R00181. No gene is listed for this step.
2) IMP <=> Inosine. IMP + H2O <=> Inosine + Orthophosphate (R01126, EC 3.1.3.-). Catalysed by GMP/IMP 5'-nucleotidase: SD837_04020.
3) From the substrate of step 1: AMP <=> Adenosine. Reaction R00183. No gene is listed for this step.
4) Adenosine <=> Inosine. Adenosine + H2O <=> Inosine + Ammonia (R01560, EC 3.5.4.4). Catalysed by adenosine deaminase: SD837_11785; purine-nucleoside/S-methyl-5'-thioadenosine phosphorylase / adenosine deaminase: pgeF (SD837_11045).
5) Inosine <=> Hypoxanthine. Inosine + Orthophosphate <=> Hypoxanthine + alpha-D-Ribose 1-phosphate (R01863, EC 2.4.2.1). Catalysed by purine-nucleoside phosphorylase: SD837_08900; purine-nucleoside/S-methyl-5'-thioadenosine phosphorylase / adenosine deaminase: pgeF; purine/pyrimidine-nucleoside phosphorylase: SD837_08640.
6) Hypoxanthine <=> Xanthine. Hypoxanthine + NAD+ + H2O <=> Xanthine + NADH + H+ (R01768, EC 1.17.1.4). Catalysed by xanthine dehydrogenase small subunit: SD837_09310; xanthine dehydrogenase large subunit: SD837_09305.
7) Xanthine <=> Urate. Xanthine + NAD+ + H2O <=> Urate + NADH + H+ (R02103, EC 1.17.1.4). Catalysed by xanthine dehydrogenase small subunit: SD837_09310; xanthine dehydrogenase large subunit: SD837_09305.

Guanine ribonucleotide biosynthesis, IMP => GDP,GTP (module M00050, partly present):
1) IMP <=> Xanthosine 5'-phosphate. IMP + NAD+ + H2O <=> Xanthosine 5'-phosphate + NADH + H+ (R01130, EC 1.1.1.205). Catalysed by IMP dehydrogenase: guaB (SD837_15045).
2) Xanthosine 5'-phosphate <=> GMP. ATP + Xanthosine 5'-phosphate + Ammonia <=> AMP + Diphosphate + GMP (R01230, EC 6.3.5.2). Catalysed by GMP synthase (glutamine-hydrolysing): guaA (SD837_15050). Alternatively: ATP + Xanthosine 5'-phosphate + L-Glutamine + H2O <=> AMP + Diphosphate + GMP + L-Glutamate (R01231, EC 6.3.5.2). Catalysed by GMP synthase (glutamine-hydrolysing): guaA.
3) GMP <=> GDP. ATP + GMP <=> ADP + GDP (R00332, EC 2.7.4.8). Catalysed by guanylate kinase: gmk (SD837_11195).
4) GDP <=> GTP. Reaction R00330. No gene is listed for this step.

Pyridoxal phosphate biosynthesis, erythrose-4P => pyridoxal-P (module M00124, partly present):
1) D-Erythrose 4-phosphate <=> 4-Phospho-D-erythronate. Reaction R01825. No gene is listed for this step.
2) 4-Phospho-D-erythronate <=> 2-Oxo-3-hydroxy-4-phosphobutanoate. Reaction R04210. No gene is listed for this step.
3) 2-Oxo-3-hydroxy-4-phosphobutanoate <=> O-Phospho-4-hydroxy-L-threonine. O-Phospho-4-hydroxy-L-threonine + 2-Oxoglutarate <=> 2-Oxo-3-hydroxy-4-phosphobutanoate + L-Glutamate (R05085, EC 2.6.1.52). Catalysed by phosphoserine aminotransferase: serC (SD837_14205).
4) O-Phospho-4-hydroxy-L-threonine <=> 2-Amino-3-oxo-4-phosphonooxybutyrate. O-Phospho-4-hydroxy-L-threonine + NAD+ <=> 2-Amino-3-oxo-4-phosphonooxybutyrate + NADH + H+ (R05681, EC 1.1.1.262). Catalysed by 4-hydroxythreonine-4-phosphate dehydrogenase: pdxA (SD837_18825).
5) 2-Amino-3-oxo-4-phosphonooxybutyrate <=> 3-Amino-2-oxopropyl phosphate. 2-Amino-3-oxo-4-phosphonooxybutyrate <=> 3-Amino-2-oxopropyl phosphate + CO2 (R07406, EC 1.1.1.262). Catalysed by 4-hydroxythreonine-4-phosphate dehydrogenase: pdxA.
6) 3-Amino-2-oxopropyl phosphate <=> Pyridoxine phosphate. 3-Amino-2-oxopropyl phosphate + 1-Deoxy-D-xylulose 5-phosphate <=> Pyridoxine phosphate + Orthophosphate + 2 H2O (R05838, EC 2.6.99.2). Catalysed by pyridoxine 5-phosphate synthase: SD837_15590.
7) Pyridoxine phosphate <=> Pyridoxal phosphate. Reaction R00278. No gene is listed for this step.

Fatty acid biosynthesis, initiation (module M00082, partly present):
1) Acetyl-CoA <=> Malonyl-CoA. ATP + Acetyl-CoA + HCO3- <=> ADP + Orthophosphate + Malonyl-CoA (R00742, EC 6.4.1.2). Catalysed by acetyl-CoA carboxylase carboxyl transferase subunit alpha: SD837_10725.
2) Malonyl-CoA <=> Malonyl-[acyl-carrier protein]. Malonyl-CoA + Acyl-carrier protein <=> CoA + Malonyl-[acyl-carrier protein] (R01626, EC 2.3.1.39). Catalysed by [acyl-carrier-protein] S-malonyltransferase: fabD (SD837_07735).
3) From the substrate of step 1: Acetyl-CoA <=> Acetyl-[acyl-carrier protein]. Reaction R01624. No gene is listed for this step.
4) Acetyl-[acyl-carrier protein] + Malonyl-[acyl-carrier protein] <=> Acetoacetyl-[acp]. Reaction R04355 (SD837_02265, fabB, SD837_02330, SD837_03105, SD837_03110, SD837_03150, fabF), as in step 1 of module M00083.
- Alternative to steps 3-4: Acetyl-CoA + Malonyl-[acyl-carrier protein] <=> Acetoacetyl-[acp]. Acetyl-CoA + Malonyl-[acyl-carrier protein] <=> Acetoacetyl-[acp] + CoA + CO2 (R10707, EC 2.3.1.180). Catalysed by 3-oxoacyl-[acyl-carrier-protein] synthase III: SD837_00385, SD837_02880, SD837_03675.

Dissimilatory sulfate reduction, sulfate => H2S (module M00596, partly present):
1) Sulfate <=> Adenylyl sulfate. ATP + Sulfate <=> Diphosphate + Adenylyl sulfate (R00529, EC 2.7.7.4). Catalysed by sulfate adenylyltransferase: sat (SD837_15305), SD837_20860.
2) Adenylyl sulfate <=> Sulfite. AMP + Sulfite + FAD <=> Adenylyl sulfate + FADH2 (R08553, EC 1.8.99.2). Catalysed by adenylylsulfate reductase, subunit A: aprA (SD837_19565); adenylylsulfate reductase, subunit B: aprB (SD837_19570).
3) Sulfite <=> Protein-trisulfide. Protein-trisulfide + NAD+ + 3 H2O <=> Protein dithiol + Sulfite + NADH + H+ (R00861, EC 1.8.1.22). Catalysed by dissimilatory sulfite reductase alpha subunit: dsrA (SD837_02355); dissimilatory sulfite reductase beta subunit: dsrB (SD837_02350).
4) Protein-trisulfide <=> Hydrogen sulfide. Hydrogen sulfide + Protein dithiol + 2 p-Benzoquinone <=> Protein-trisulfide + 2 Hydroquinone (R13227, EC 1.8.5.10). Catalysed by [DsrC]-trisulfide reductase subunit M: dsrM (SD837_21840); [DsrC]-trisulfide reductase subunit K: SD837_21835; [DsrC]-trisulfide reductase subunit J: SD837_21830.

Pyrimidine deoxyribonucleotide biosynthesis, UDP => dTTP (module M00938, partly present):
1) UDP <=> dUDP. dUDP + Thioredoxin disulfide + H2O <=> Thioredoxin + UDP (R02018, EC 1.17.4.1). Catalysed by ribonucleoside-diphosphate reductase alpha chain: SD837_03165.
2) dUDP <=> dUTP. Reaction R02331. No gene is listed for this step.
3) dUTP <=> dUMP. dUTP + H2O <=> dUMP + Diphosphate (R02100, EC 3.6.1.23). Catalysed by dUTP diphosphatase: dut (SD837_06785).
4) dUMP <=> dTMP. 5,10-Methylenetetrahydrofolate + dUMP + NADPH + H+ <=> Tetrahydrofolate + dTMP + NADP+ (R06613, EC 2.1.1.148). Catalysed by thymidylate synthase (FAD): SD837_05070.
5) dTMP <=> dTDP. ATP + dTMP <=> ADP + dTDP (R02094, EC 2.7.4.9). Catalysed by dTMP kinase: tmk (SD837_18830).
6) dTDP <=> dTTP. Reaction R02093. No gene is listed for this step.

C10-C20 isoprenoid biosynthesis, bacteria (module M00364, partly present):
1) Dimethylallyl diphosphate + Isopentenyl diphosphate <=> Geranyl diphosphate. Dimethylallyl diphosphate + Isopentenyl diphosphate <=> Diphosphate + Geranyl diphosphate (R01658, EC 2.5.1.1). Catalysed by geranylgeranyl diphosphate synthase, type II: SD837_03410.
2) Geranyl diphosphate + Isopentenyl diphosphate <=> trans,trans-Farnesyl diphosphate. Geranyl diphosphate + Isopentenyl diphosphate <=> Diphosphate + trans,trans-Farnesyl diphosphate (R02003, EC 2.5.1.10). Catalysed by geranylgeranyl diphosphate synthase, type II: SD837_03410.
3) trans,trans-Farnesyl diphosphate + Isopentenyl diphosphate <=> Geranylgeranyl diphosphate. trans,trans-Farnesyl diphosphate + Isopentenyl diphosphate <=> Diphosphate + Geranylgeranyl diphosphate (R02061, EC 2.5.1.29). Catalysed by geranylgeranyl diphosphate synthase, type II: SD837_03410.

Adenine ribonucleotide biosynthesis, IMP => ADP,ATP (module M00049, partly present):
1) IMP <=> N6-(1,2-Dicarboxyethyl)-AMP. GTP + IMP + L-Aspartate <=> GDP + Orthophosphate + N6-(1,2-Dicarboxyethyl)-AMP (R01135, EC 6.3.4.4). Catalysed by adenylosuccinate synthase: SD837_08435, SD837_13040.
2) N6-(1,2-Dicarboxyethyl)-AMP <=> AMP. N6-(1,2-Dicarboxyethyl)-AMP <=> Fumarate + AMP (R01083, EC 4.3.2.2). Catalysed by adenylosuccinate lyase: purB.
3) AMP <=> ADP. ATP + AMP <=> 2 ADP (R00127, EC 2.7.4.3). Catalysed by adenylate kinase: SD837_06070, SD837_17020.
4) ADP <=> ATP. Reaction R00331. No gene is listed for this step.

Pyrimidine ribonucleotide biosynthesis, UMP => UDP/UTP,CDP/CTP (module M00052, partly present):
1) UMP <=> UDP. ATP + UMP <=> ADP + UDP (R00158, EC 2.7.4.22). Catalysed by uridylate kinase: pyrH (SD837_19115).
2) UDP <=> UTP. Reaction R00156. No gene is listed for this step.
3) UTP <=> CTP. ATP + UTP + Ammonia <=> ADP + Orthophosphate + CTP (R00571, EC 6.3.4.2). Catalysed by CTP synthase: SD837_03295. Alternatively: ATP + UTP + L-Glutamine + H2O <=> ADP + Orthophosphate + CTP + L-Glutamate (R00573, EC 6.3.4.2). Catalysed by CTP synthase: SD837_03295.
4) CTP <=> CDP. Reaction R00570. No gene is listed for this step.

Polyamine biosynthesis, arginine => agmatine => putrescine => spermidine (module M00133, partly present):
1) L-Arginine <=> Agmatine. L-Arginine <=> Agmatine + CO2 (R00566, EC 4.1.1.19). Catalysed by arginine decarboxylase: speA (SD837_17335).
2) Agmatine <=> Putrescine. Reaction R01157. No gene is listed for this step.
3) New starting compound: S-Adenosyl-L-methionine <=> S-Adenosylmethioninamine. S-Adenosyl-L-methionine + H+ <=> S-Adenosylmethioninamine + CO2 (R00178, EC 4.1.1.50). Catalysed by S-adenosylmethionine decarboxylase: SD837_13860, SD837_20180.
4) S-Adenosylmethioninamine + Putrescine <=> Spermidine. S-Adenosylmethioninamine + Putrescine <=> 5'-Methylthioadenosine + Spermidine (R01920, EC 2.5.1.16). Catalysed by spermidine synthase: SD837_20170.

ADP-LDmanHep biosynthesis, sedoheptulose-7P => ADP-LDmanHep (module M00064, partly present):
1) Sedoheptulose 7-phosphate <=> D-glycero-beta-D-manno-Heptose 7-phosphate (R05645, EC 5.3.1.28). Catalysed by D-sedoheptulose 7-phosphate isomerase: SD837_06065.
2) D-glycero-beta-D-manno-Heptose 7-phosphate <=> D-glycero-beta-D-manno-Heptose 1,7-bisphosphate. ATP + D-glycero-beta-D-manno-Heptose 7-phosphate <=> ADP + D-glycero-beta-D-manno-Heptose 1,7-bisphosphate (R05646, EC 2.7.1.167). Catalysed by D-glycero-beta-D-manno-heptose-7-phosphate kinase: rfaE1 (SD837_11180).
3) D-glycero-beta-D-manno-Heptose 1,7-bisphosphate <=> D-glycero-beta-D-manno-Heptose 1-phosphate. D-glycero-beta-D-manno-Heptose 1,7-bisphosphate + H2O <=> D-glycero-beta-D-manno-Heptose 1-phosphate + Orthophosphate (R05647, EC 3.1.3.82). Catalysed by D-glycero-D-manno-heptose 1,7-bisphosphate phosphatase: gmhB (SD837_08780).
4) D-glycero-beta-D-manno-Heptose 1-phosphate <=> ADP-D-glycero-beta-D-manno-heptose. Reaction R05644. No gene is listed for this step.
5) ADP-D-glycero-beta-D-manno-heptose <=> ADP-L-glycero-beta-D-manno-heptose. Reaction R05176. No gene is listed for this step.

Isoleucine biosynthesis, pyruvate => 2-oxobutanoate (module M00535, partly present):
1) Pyruvate <=> (R)-2-Methylmalate. Reaction R07399. No gene is listed for this step.
2) (R)-2-Methylmalate <=> 2-Methylmaleate. (R)-2-Methylmalate <=> 2-Methylmaleate + H2O (R03896, EC 4.2.1.35). Catalysed by 3-isopropylmalate/(R)-2-methylmalate dehydratase large subunit: SD837_17840; 3-isopropylmalate/(R)-2-methylmalate dehydratase small subunit: SD837_17845.
3) 2-Methylmaleate <=> D-erythro-3-Methylmalate. 2-Methylmaleate + H2O <=> D-erythro-3-Methylmalate (R03898, EC 4.2.1.35). Catalysed by 3-isopropylmalate/(R)-2-methylmalate dehydratase large subunit: SD837_17840; 3-isopropylmalate/(R)-2-methylmalate dehydratase small subunit: SD837_17845.
4) D-erythro-3-Methylmalate <=> 2-Oxobutanoate. 2-Oxobutanoate + CO2 + NADH + H+ <=> D-erythro-3-Methylmalate + NAD+ (R00994, EC 1.1.1.85). Catalysed by 3-isopropylmalate dehydrogenase: leuB.

Guanine ribonucleotide degradation, GMP => Urate (module M00959, partly present):
1) GMP <=> Guanosine. GMP + H2O <=> Guanosine + Orthophosphate (R01227, EC 3.1.3.-). Catalysed by GMP/IMP 5'-nucleotidase: SD837_04020.
2) Guanosine <=> Guanine. Guanosine + Orthophosphate <=> Guanine + alpha-D-Ribose 1-phosphate (R02147, EC 2.4.2.1). Catalysed by purine-nucleoside phosphorylase: SD837_08900; purine-nucleoside/S-methyl-5'-thioadenosine phosphorylase / adenosine deaminase: pgeF; purine/pyrimidine-nucleoside phosphorylase: SD837_08640.
3) Guanine <=> Xanthine. Reaction R01676. No gene is listed for this step.
4) Xanthine <=> Urate. Reaction R02103 (SD837_09310, SD837_09305), as in step 7 of module M00958.

Serine biosynthesis, glycerate-3P => serine (module M00020, partly present):
1) 3-Phospho-D-glycerate <=> 3-Phosphonooxypyruvate. 3-Phospho-D-glycerate + NAD+ <=> 3-Phosphonooxypyruvate + NADH + H+ (R01513, EC 1.1.1.95). Catalysed by D-3-phosphoglycerate dehydrogenase / 2-oxoglutarate reductase: serA (SD837_10600), SD837_12025.
2) 3-Phosphonooxypyruvate <=> O-Phospho-L-serine. O-Phospho-L-serine + 2-Oxoglutarate <=> 3-Phosphonooxypyruvate + L-Glutamate (R04173, EC 2.6.1.52). Catalysed by phosphoserine aminotransferase: serC.
3) O-Phospho-L-serine <=> L-Serine. Reaction R00582. No gene is listed for this step.

Assimilatory nitrate reduction, nitrate => ammonia (module M00531, partly present):
1) Nitrate <=> Nitrite. Nitrite + H2O + 2 Oxidized ferredoxin <=> Nitrate + 2 Reduced ferredoxin (R00791, EC 1.7.7.2). Catalysed by ferredoxin-nitrate reductase: SD837_15975. Alternatively: Nitrite + Acceptor + H2O <=> Nitrate + Reduced acceptor (R00798, EC 1.7.99.-). Catalysed by nitrate reductase (cytochrome): napA (SD837_18100); nitrate reductase (cytochrome), electron transfer subunit: SD837_18085.
2) Nitrite <=> Ammonia. Reaction R00790 or R00787 or R00789. No gene is listed for this step.

Heme biosynthesis, archaea, siroheme => heme (module M00847, partly present):
1) Siroheme <=> 12,18-Didecarboxysiroheme. Reaction R12000. No gene is listed for this step.
2) 12,18-Didecarboxysiroheme <=> Fe-coproporphyrin III (R12001). Catalysed by Fe-coproporphyrin III synthase: SD837_08105.
